700097 (SBRG/Pseudomonas_putida_GEMs): Butanoate metabolism
Organism: an organism or community that the file does not name
4 reactions and 4 genes.
The model file names no subsystems; reactions are grouped by the subsystem or pathway that their identifiers have in BiGG, VMH, KEGG or MetaCyc, so a group may be only a fragment of its pathway.

reaction | equation | compartment | EC | gene rule | PMID
3HBCD: 3 hydroxybutyryl CoA dehydratase | Crotonoyl-CoA + H2O ⇌ (R)-3-Hydroxybutyryl-CoA | cytosol | 4.2.1.55 | PP_4817 | -
BDH: R 3 HydroxybutanoateNAD oxidoreductase | (R)-3-Hydroxybutanoate + Nicotinamide adenine dinucleotide ⇌ Acetoacetate + H+ + Nicotinamide adenine dinucleotide - reduced | cytosol | 1.1.1.30 | PP_3073 | -
HCO3E: HCO3 equilibration reaction | CO2 + H2O ⇌ H+ + Bicarbonate | cytosol | 4.2.1.1 | PP_0100 | -
SSAH | 2 H+ + Nicotinamide adenine dinucleotide - reduced + Succinic semialdehyde ⇌ 4-hydroxybutyrate + Nicotinamide adenine dinucleotide | cytosol | - | 4hbD [CD630_23380] | -